Cardiolipin Biosynthesis CL(10:0/a-15:0/a-21:0/24:0) (PW181459)

Organism: Homo sapiens
Category: Metabolic

Description
Cardiolipin (CL) is an important component of the inner mitochondrial membrane where it constitutes about 20% of the total lipid composition. It is essential for the optimal function of numerous enzymes that are involved in mitochondrial energy metabolism (Wikipedia). Cardiolipin biosynthesis occurs mainly in the mitochondria, but there also exists an alternative synthesis route for CDP-diacylglycerol that takes place in the endoplasmic reticulum. This second route may supplement this pathway. All membrane-localized enzymes are coloured dark green in the image. First, dihydroxyacetone phosphate (or glycerone phosphate) from glycolysis is used by the cytosolic enzyme glycerol-3-phosphate dehydrogenase [NAD(+)] to synthesize sn-glycerol 3-phosphate. Second, the mitochondrial outer membrane enzyme glycerol-3-phosphate acyltransferase esterifies an acyl-group to the sn-1 position of sn-glycerol 3-phosphate to form 1-acyl-sn-glycerol 3-phosphate (lysophosphatidic acid or LPA). Third, the enzyme 1-acyl-sn-glycerol-3-phosphate acyltransferase converts LPA into phosphatidic acid (PA or 1,2-diacyl-sn-glycerol 3-phosphate) by esterifying an acyl-group to the sn-2 position of the glycerol backbone. PA is then transferred to the inner mitochondrial membrane to continue cardiolipin synthesis. Fourth, magnesium-dependent phosphatidate cytidylyltransferase catalyzes the conversion of PA into CDP-diacylglycerol. Fifth, CDP-diacylglycerol--glycerol-3-phosphate 3-phosphatidyltransferase synthesizes phosphatidylglycerophosphate (PGP). Sixth, phosphatidylglycerophosphatase and protein-tyrosine phosphatase dephosphorylates PGP to form phosphatidylglycerol (PG). Last, cardiolipin synthase catalyzes the synthesis of cardiolipin by transferring a phosphatidyl group from a second CDP-diacylglycerol to PG. It requires a divalent metal cation cofactor.

References
PMID 16678169, PMID 21173190, PMID 22409430, PMID 18238778, PMID 16460752